Tryptophan metabolism in Homo sapiens
Subsystem of blankName (saracardoso/Metabolic_Models), a genome-scale metabolic model of Homo sapiens. It holds 14 reactions and 19 genes.

reaction | equation | compartment | EC | gene rule | PMID
MAR03164 | crotonyl-CoA + H2O → (S)-3-hydroxybutyryl-CoA | mitochondria | 4.2.1.17 | HADHA and EHHADH and ECHS1 | 1735445, 8012501, 8188243, 13295248
MAR03166 | (S)-3-hydroxybutyryl-CoA + NAD+ → acetoacetyl-CoA + H+ + NADH | mitochondria | 1.1.1.35, 1.1.1.211 | HSD17B10 and HADHA and HADH | 10231530, 10329704, 1651711, 1735445, 6773478, 7150615, 8188243, 8687463, 9553139, 8687463, 10231530
MAR03885 | acetoacetyl-CoA + CoA ⇌ 2 acetyl-CoA | mitochondria | 2.3.1.9 | ACAT1 | 10064897, 10806397, 1121274, 11330060, 15733928, 1679347, 16927236, 17236799, 1735445, 1979337, 3194209, 6131897, 6378901, 7911016, 8241273, 3709573
MAR04250 | 2-amino-3-carboxymuconate semialdehyde → H+ + H2O + quinolinate | cytosol | - | - | -
MAR08091 | 3-hydroxy-L-kynurenine + H+ → 3-hydroxykynurenamine + CO2 | cytosol | 4.1.1.28 | DDC | - Closed in the default model.
MAR08092 | 3-hydroxykynurenamine + O2 → 4,8-dihydroxyquinoline + H+ + H2O2 + NH3 | cytosol | 1.4.3.4 | MAOB or MAOA | - Closed in the default model.
MAR08563 | H2O + indole-3-acetaldehyde + NAD+ → 2 H+ + indoleacetate + NADH | mitochondria | 1.2.1.4, 1.2.1.5 | ALDH2 or ALDH1B1 or ALDH7A1 | - Closed in the default model.
MAR08564 | AKG + kynurenine → 4-(2-aminophenyl)-2,4-dioxobutanoate + glutamate | cytosol | 2.6.1.7 | AADAT or KYAT3 or KYAT1 | - Closed in the default model.
MAR08565 | 4-(2-aminophenyl)-2,4-dioxobutanoate → 4-hydroxy-2-quinolinecarboxylic acid + H2O | cytosol | - | - | - Closed in the default model.
MAR08566 | H+ + melatonin + NADPH + O2 → 6-hydroxymelatonin + H2O + NADP+ | cytosol | 1.14.14.1 | CYP1B1 or CYP1A1 or CYP1A2 or CYP2C19 | -
MAR03119: RE2426C | H2O + melatonin ⇌ 6-hydroxymelatonin + 2 H+ | cytosol | 3.4.21.59 | - | 12044950
MAR03120: RE2439C | 4 H+ + 3 melatonin + 4 O2- → 3 formyl-N-acetyl-5-methoxykynurenamine + 2 H2O | cytosol | 2.5.1.18 | - | 12044950
MAR03168: RE2601C | H2O + melatonin → H+ + melatonin radical | cytosol | 3.4.15.1 | - | 12044950 Closed in the default model.
MAR03255: RE2746C | melatonin radical → cyclic-3-hydroxymelatonin + H+ | cytosol | - | - | 12044950 Closed in the default model.